A KEGG organism pathway
Organism: Caldimicrobium thiodismutans (Prokaryotes > Bacteria > Thermodesulfobacteriota > Caldimicrobium)
Genes are placed on KEGG's reference pathway by orthology. The organism may not use every step.

Reaction sequence 1:
1) D-Fructose 6-phosphate + D-Glyceraldehyde 3-phosphate <=> D-Erythrose 4-phosphate + D-Xylulose 5-phosphate (R01067, EC 2.2.1.1). Catalysed by transketolase: THC_0454.
2) D-Erythrose 4-phosphate + D-Fructose 6-phosphate <=> Sedoheptulose 7-phosphate + D-Glyceraldehyde 3-phosphate. Sedoheptulose 7-phosphate + D-Glyceraldehyde 3-phosphate <=> D-Erythrose 4-phosphate + D-Fructose 6-phosphate (R08575, EC 2.2.1.2). Catalysed by transaldolase: THC_1215.
3) Sedoheptulose 7-phosphate + D-Glyceraldehyde 3-phosphate <=> D-Ribose 5-phosphate + D-Xylulose 5-phosphate (R01641, EC 2.2.1.1). Catalysed by transketolase: THC_0454.
4) D-Xylulose 5-phosphate <=> D-Ribulose 5-phosphate. D-Ribulose 5-phosphate <=> D-Xylulose 5-phosphate (R01529, EC 5.1.3.1). Catalysed by ribulose-phosphate 3-epimerase: THC_1454.
5) D-Ribulose 5-phosphate <=> D-Ribose 5-phosphate. D-Ribose 5-phosphate <=> D-Ribulose 5-phosphate (R01056, EC 5.3.1.6). Catalysed by ribose 5-phosphate isomerase B: THC_0264.

Reaction sequence 2:
1) Sulfate <=> Adenylyl sulfate. ATP + Sulfate <=> Diphosphate + Adenylyl sulfate (R00529, EC 2.7.7.4). Catalysed by sulfate adenylyltransferase: THC_1309.
2) Adenylyl sulfate <=> Sulfite. AMP + Sulfite + FAD <=> Adenylyl sulfate + FADH2 (R08553, EC 1.8.99.2). Catalysed by adenylylsulfate reductase, subunit A: THC_1312; adenylylsulfate reductase, subunit B: THC_1311.
3) Sulfite <=> Protein-trisulfide. Protein-trisulfide + NAD+ + 3 H2O <=> Protein dithiol + Sulfite + NADH + H+ (R00861, EC 1.8.1.22). Catalysed by dissimilatory sulfite reductase alpha subunit: THC_0449; dissimilatory sulfite reductase beta subunit: THC_0450.
4) Protein-trisulfide <=> Hydrogen sulfide. Hydrogen sulfide + Protein dithiol + 2 p-Benzoquinone <=> Protein-trisulfide + 2 Hydroquinone (R13227, EC 1.8.5.10). Catalysed by [DsrC]-trisulfide reductase subunit M: THC_0590; [DsrC]-trisulfide reductase subunit K: THC_0591; [DsrC]-trisulfide reductase subunit O: THC_0593; [DsrC]-trisulfide reductase subunit P: THC_0594.

Reaction sequence 3:
1) Phosphoenolpyruvate + CO2 <=> Oxaloacetate. Orthophosphate + Oxaloacetate <=> H2O + Phosphoenolpyruvate + CO2 (R00345, EC 4.1.1.31). Catalysed by phosphoenolpyruvate carboxylase: THC_1461.
2) Oxaloacetate <=> (S)-Malate. (S)-Malate + NAD+ <=> Oxaloacetate + NADH + H+ (R00342, EC 1.1.1.37). Catalysed by malate dehydrogenase: THC_0946.

Reaction sequence 4 (genes listed for only part of it):
1) Acetyl-CoA <=> Pyruvate. 2 Reduced ferredoxin + Acetyl-CoA + CO2 + 2 H+ <=> 2 Oxidized ferredoxin + Pyruvate + CoA (R01196, EC 1.2.7.1, 1.2.7.11). Catalysed by pyruvate ferredoxin oxidoreductase alpha subunit: THC_0010; pyruvate ferredoxin oxidoreductase beta subunit: THC_0011; pyruvate ferredoxin oxidoreductase delta subunit: THC_0009; pyruvate ferredoxin oxidoreductase gamma subunit: THC_0008; 2-oxoglutarate/2-oxoacid ferredoxin oxidoreductase subunit alpha: THC_1440, THC_1739; 2-oxoglutarate/2-oxoacid ferredoxin oxidoreductase subunit beta: THC_1439, THC_1740.
2) Pyruvate <=> Phosphoenolpyruvate. ATP + Pyruvate + H2O <=> AMP + Phosphoenolpyruvate + Orthophosphate (R00199, EC 2.7.9.2). Catalysed by pyruvate, water dikinase: THC_1289. Alternatively: ATP + Pyruvate + Orthophosphate <=> AMP + Phosphoenolpyruvate + Diphosphate (R00206, EC 2.7.9.1). Catalysed by pyruvate, orthophosphate dikinase: THC_0543.
3) Phosphoenolpyruvate <=> Oxaloacetate. Reaction R00345 (THC_1461), as in step 1 of reaction sequence 3.
  Alternative to steps 2-3: Pyruvate <=> Oxaloacetate. ATP + Pyruvate + HCO3- <=> ADP + Orthophosphate + Oxaloacetate (R00344, EC 6.4.1.1). Catalysed by pyruvate carboxylase: THC_0246; pyruvate carboxylase subunit A: THC_1801.
4) Oxaloacetate <=> (S)-Malate. Reaction R00342 (THC_0946), as in step 2 of reaction sequence 3.
5) (S)-Malate <=> Fumarate. (S)-Malate <=> Fumarate + H2O (R01082, EC 4.2.1.2). Catalysed by fumarate hydratase subunit alpha: THC_1169; fumarate hydratase subunit beta: THC_1668.
6) Fumarate <=> Succinate. Reaction R02164 or R00402. No gene is listed for this step.
7) Succinate <=> Succinyl-CoA. Reaction R00405. No gene is listed for this step.
8) Succinyl-CoA <=> 2-Oxoglutarate. 2 Reduced ferredoxin + Succinyl-CoA + CO2 + 2 H+ <=> 2 Oxidized ferredoxin + 2-Oxoglutarate + CoA (R01197, EC 1.2.7.11, 1.2.7.3). Catalysed by 2-oxoglutarate/2-oxoacid ferredoxin oxidoreductase subunit alpha: THC_1440, THC_1739; 2-oxoglutarate/2-oxoacid ferredoxin oxidoreductase subunit beta: THC_1439, THC_1740; 2-oxoglutarate ferredoxin oxidoreductase subunit delta: THC_1738; 2-oxoglutarate ferredoxin oxidoreductase subunit gamma: THC_1741.
9) 2-Oxoglutarate <=> Isocitrate. Isocitrate + NADP+ <=> 2-Oxoglutarate + CO2 + NADPH + H+ (R00267, EC 1.1.1.42). Catalysed by isocitrate dehydrogenase: THC_1543.
10) Isocitrate <=> cis-Aconitate. Isocitrate <=> cis-Aconitate + H2O (R01900, EC 4.2.1.3). Catalysed by aconitate hydratase: THC_0020.
11) cis-Aconitate <=> Citrate. Citrate <=> cis-Aconitate + H2O (R01325, EC 4.2.1.3). Catalysed by aconitate hydratase: THC_0020.
12) Citrate <=> (3S)-Citryl-CoA. Reaction R01322. No gene is listed for this step.
13) (3S)-Citryl-CoA <=> Oxaloacetate + Acetyl-CoA. Reaction R00354. No gene is listed for this step.

Reaction sequence 5 (genes listed for only part of it):
1) CO2 + D-Ribulose 1,5-bisphosphate <=> 3-Phospho-D-glycerate. Reaction R00024. No gene is listed for this step.
2) 3-Phospho-D-glycerate <=> 3-Phospho-D-glyceroyl phosphate. ATP + 3-Phospho-D-glycerate <=> ADP + 3-Phospho-D-glyceroyl phosphate (R01512, EC 2.7.2.3). Catalysed by phosphoglycerate kinase: THC_1293.
3) 3-Phospho-D-glyceroyl phosphate <=> D-Glyceraldehyde 3-phosphate. D-Glyceraldehyde 3-phosphate + Orthophosphate + NAD+ <=> 3-Phospho-D-glyceroyl phosphate + NADH + H+ (R01061, EC 1.2.1.12). Catalysed by glyceraldehyde 3-phosphate dehydrogenase (phosphorylating): THC_0542, THC_0544.
4) D-Glyceraldehyde 3-phosphate <=> Glycerone phosphate (R01015, EC 5.3.1.1). Catalysed by triosephosphate isomerase (TIM): THC_1294.
5) D-Glyceraldehyde 3-phosphate + Glycerone phosphate <=> D-Fructose 1,6-bisphosphate. D-Fructose 1,6-bisphosphate <=> Glycerone phosphate + D-Glyceraldehyde 3-phosphate (R01068, EC 4.1.2.13). Catalysed by fructose 1,6-bisphosphate aldolase/phosphatase: THC_0172; fructose-bisphosphate aldolase, class II: THC_1485.
6) D-Fructose 1,6-bisphosphate <=> D-Fructose 6-phosphate. D-Fructose 1,6-bisphosphate + H2O <=> D-Fructose 6-phosphate + Orthophosphate (R00762, EC 3.1.3.11). Catalysed by fructose 1,6-bisphosphate aldolase/phosphatase: THC_0172.
7) D-Fructose 6-phosphate + D-Glyceraldehyde 3-phosphate <=> D-Erythrose 4-phosphate + D-Xylulose 5-phosphate. Reaction R01067 (THC_0454), as in step 1 of reaction sequence 1.
8) D-Erythrose 4-phosphate + Glycerone phosphate <=> Sedoheptulose 1,7-bisphosphate. Sedoheptulose 1,7-bisphosphate <=> Glycerone phosphate + D-Erythrose 4-phosphate (R01829, EC 4.1.2.13). Catalysed by fructose-bisphosphate aldolase, class II: THC_1485.
9) From the product of step 7: D-Erythrose 4-phosphate + D-Fructose 6-phosphate <=> Sedoheptulose 7-phosphate + D-Glyceraldehyde 3-phosphate. Reaction R08575 (THC_1215), as in step 2 of reaction sequence 1.
10) From the product of step 8: Sedoheptulose 1,7-bisphosphate <=> Sedoheptulose 7-phosphate. Reaction R01845. No gene is listed for this step.
11) Sedoheptulose 7-phosphate + D-Glyceraldehyde 3-phosphate <=> D-Ribose 5-phosphate + D-Xylulose 5-phosphate. Reaction R01641 (THC_0454), as in step 3 of reaction sequence 1.
12) D-Ribose 5-phosphate <=> D-Ribulose 5-phosphate. Reaction R01056 (THC_0264), as in step 5 of reaction sequence 1.
13) From the product of step 11: D-Xylulose 5-phosphate <=> D-Ribulose 5-phosphate. Reaction R01529 (THC_1454), as in step 4 of reaction sequence 1.
14) D-Ribulose 5-phosphate <=> D-Ribulose 1,5-bisphosphate. Reaction R01523. No gene is listed for this step.

Reaction sequence 6 (genes listed for only part of it):
1) beta-D-Glucose 6-phosphate <=> D-Glucono-1,5-lactone 6-phosphate. Reaction R02736 or R10907. No gene is listed for this step.
2) D-Glucono-1,5-lactone 6-phosphate <=> 6-Phospho-D-gluconate. Reaction R02035. No gene is listed for this step.
3) 6-Phospho-D-gluconate <=> D-Ribulose 5-phosphate. Reaction R01528 or R10221. No gene is listed for this step.
4) D-Ribulose 5-phosphate <=> D-Xylulose 5-phosphate. Reaction R01529 (THC_1454), as in step 4 of reaction sequence 1.
5) From the product of step 3: D-Ribulose 5-phosphate <=> D-Ribose 5-phosphate. Reaction R01056 (THC_0264), as in step 5 of reaction sequence 1.
6) D-Ribose 5-phosphate + D-Xylulose 5-phosphate <=> Sedoheptulose 7-phosphate + D-Glyceraldehyde 3-phosphate. Reaction R01641 (THC_0454), as in step 3 of reaction sequence 1.
7) Sedoheptulose 7-phosphate + D-Glyceraldehyde 3-phosphate <=> D-Erythrose 4-phosphate + D-Fructose 6-phosphate. Reaction R08575 (THC_1215), as in step 2 of reaction sequence 1.
8) D-Erythrose 4-phosphate + D-Xylulose 5-phosphate <=> D-Fructose 6-phosphate + D-Glyceraldehyde 3-phosphate. Reaction R01067 (THC_0454), as in step 1 of reaction sequence 1.
9) D-Fructose 6-phosphate <=> alpha-D-Glucose 6-phosphate. alpha-D-Glucose 6-phosphate <=> D-Fructose 6-phosphate (R13199, EC 5.3.1.9). Catalysed by glucose-6-phosphate isomerase: THC_1017.
10) alpha-D-Glucose 6-phosphate <=> beta-D-Glucose 6-phosphate (R02739, EC 5.3.1.9). Catalysed by glucose-6-phosphate isomerase: THC_1017.

Reaction sequence 7 (genes listed for only part of it):
1) CO2 <=> CO. CO + H2O + 2 Oxidized ferredoxin <=> CO2 + 2 Reduced ferredoxin + 2 H+ (R07157, EC 1.2.7.4). Catalysed by anaerobic carbon-monoxide dehydrogenase catalytic subunit: THC_1754.
2) From the substrate of step 1: CO2 <=> Formate. Reaction R00134 or R12754. No gene is listed for this step.
3) Formate + Tetrahydrofolate <=> 10-Formyltetrahydrofolate. Tetrahydrofolate + Formate + ATP <=> ADP + Orthophosphate + 10-Formyltetrahydrofolate (R00943, EC 6.3.4.3). Catalysed by methylenetetrahydrofolate dehydrogenase (NADP+) / methenyltetrahydrofolate cyclohydrolase / formyltetrahydrofolate synthetase: THC_1752.
4) 10-Formyltetrahydrofolate <=> 5,10-Methenyltetrahydrofolate. 5,10-Methenyltetrahydrofolate + H2O <=> 10-Formyltetrahydrofolate + H+ (R01655, EC 3.5.4.9). Catalysed by methylenetetrahydrofolate dehydrogenase (NADP+) / methenyltetrahydrofolate cyclohydrolase / formyltetrahydrofolate synthetase: THC_1752; methylenetetrahydrofolate dehydrogenase (NADP+) / methenyltetrahydrofolate cyclohydrolase: THC_1753.
5) 5,10-Methenyltetrahydrofolate <=> 5,10-Methylenetetrahydrofolate. 5,10-Methylenetetrahydrofolate + NADP+ <=> 5,10-Methenyltetrahydrofolate + NADPH (R01220, EC 1.5.1.5). Catalysed by methylenetetrahydrofolate dehydrogenase (NADP+) / methenyltetrahydrofolate cyclohydrolase / formyltetrahydrofolate synthetase: THC_1752; methylenetetrahydrofolate dehydrogenase (NADP+) / methenyltetrahydrofolate cyclohydrolase: THC_1753.
6) 5,10-Methylenetetrahydrofolate <=> 5-Methyltetrahydrofolate. 5-Methyltetrahydrofolate + NAD+ <=> 5,10-Methylenetetrahydrofolate + NADH + H+ (R07168, EC 1.5.1.54). Catalysed by methylenetetrahydrofolate reductase (NADH): THC_1344, THC_1761.
7) CO + 5-Methyltetrahydrofolate <=> Tetrahydrofolate + Acetyl-CoA. 5-Methyltetrahydrofolate + Co(I) corrinoid protein + H+ <=> Methyl-Co(III) corrinoid protein + Tetrahydrofolate (R02289, EC 2.1.1.258). Catalysed by 5-methyltetrahydrofolate corrinoid/iron sulfur protein methyltransferase: THC_1765. Then: Acetyl-CoA + Co(I) corrinoid protein + H+ <=> CO + Methyl-Co(III) corrinoid protein + CoA (R08433, EC 2.3.1.169). Catalysed by acetyl-CoA synthase: THC_1762. Alternatively: Tetrahydrofolate + Acetyl-CoA <=> 5-Methyltetrahydrofolate + CoA + CO (R10243, EC 2.1.1.258, 2.3.1.169). Catalysed by acetyl-CoA decarbonylase/synthase, CODH/ACS complex subunit gamma: THC_1763; acetyl-CoA synthase: THC_1762; 5-methyltetrahydrofolate corrinoid/iron sulfur protein methyltransferase: THC_1765.

Further reactions:
  Acetyl-CoA <=> Malonyl-CoA. ATP + Acetyl-CoA + HCO3- <=> ADP + Orthophosphate + Malonyl-CoA (R00742, EC 6.4.1.2). Catalysed by acetyl-CoA carboxylase carboxyl transferase subunit alpha: THC_1800.
  2-Hydroxymuconate <=> gamma-Oxalocrotonate (R03966, EC 5.3.2.6). Catalysed by 4-oxalocrotonate tautomerase: THC_1669.
  2-Hydroxy-5-methyl-cis,cis-muconate <=> 2-Oxo-5-methyl-cis-muconate (R05389, EC 5.3.2.6). Catalysed by 4-oxalocrotonate tautomerase: THC_1669.
  Oxaloacetate + Acetyl-CoA <=> Citrate. Citrate + CoA <=> Acetyl-CoA + H2O + Oxaloacetate (R00351, EC 2.3.3.3). Catalysed by citrate (Re)-synthase: THC_1672.
  Isocitrate <=> Oxalosuccinate. Isocitrate + NADP+ <=> Oxalosuccinate + NADPH + H+ (R01899, EC 1.1.1.42). Catalysed by isocitrate dehydrogenase: THC_1543.
  Oxalosuccinate <=> 2-Oxoglutarate. Oxalosuccinate <=> 2-Oxoglutarate + CO2 (R00268, EC 1.1.1.42). Catalysed by isocitrate dehydrogenase: THC_1543.
  Glycine <=> L-Serine. 5,10-Methylenetetrahydrofolate + Glycine + H2O <=> Tetrahydrofolate + L-Serine (R00945, EC 2.1.2.1). Catalysed by glycine hydroxymethyltransferase: THC_0004.
  2-Phospho-D-glycerate <=> Phosphoenolpyruvate. 2-Phospho-D-glycerate <=> Phosphoenolpyruvate + H2O (R00658, EC 4.2.1.11). Catalysed by enolase 1/2/3: THC_0284.
  Phenylacetic acid <=> Phenylacetyl-CoA. ATP + Phenylacetic acid + CoA <=> AMP + Diphosphate + Phenylacetyl-CoA (R02539, EC 6.2.1.30). Catalysed by phenylacetate-CoA ligase: THC_1264, THC_1464.
  Coenzyme M 7-mercaptoheptanoylthreonine-phosphate heterodisulfide <=> Coenzyme B + Coenzyme M. Coenzyme B + Coenzyme M + 2 Oxidized ferredoxin <=> Coenzyme M 7-mercaptoheptanoylthreonine-phosphate heterodisulfide + 2 Reduced ferredoxin + 2 H+ (R11931, EC 1.8.7.3). Catalysed by heterodisulfide reductase subunit A2: THC_1756; heterodisulfide reductase subunit C2: THC_1758.
  Coenzyme M 7-mercaptoheptanoylthreonine-phosphate heterodisulfide <=> Coenzyme B + Coenzyme M. Coenzyme B + Coenzyme M + 2 Coenzyme F420 + 2 Reduced ferredoxin + 2 H+ <=> Coenzyme M 7-mercaptoheptanoylthreonine-phosphate heterodisulfide + 2 Reduced coenzyme F420 + 2 Oxidized ferredoxin (R11928, EC 1.8.98.4). Catalysed by heterodisulfide reductase subunit A2: THC_1756; heterodisulfide reductase subunit C2: THC_1758.
  Coenzyme M 7-mercaptoheptanoylthreonine-phosphate heterodisulfide <=> Coenzyme B + Coenzyme M. Coenzyme B + Coenzyme M + 2 Reduced ferredoxin + 2 H+ <=> Coenzyme M 7-mercaptoheptanoylthreonine-phosphate heterodisulfide + 2 Oxidized ferredoxin + 2 Hydrogen (R11943, EC 1.8.98.5). Catalysed by heterodisulfide reductase subunit A2: THC_1756; heterodisulfide reductase subunit C2: THC_1758; F420-non-reducing hydrogenase iron-sulfur subunit: THC_1757, THC_1759.
  Coenzyme M 7-mercaptoheptanoylthreonine-phosphate heterodisulfide <=> Coenzyme B + Coenzyme M. Coenzyme B + Coenzyme M + 2 Reduced ferredoxin + 2 CO2 + 2 H+ <=> Coenzyme M 7-mercaptoheptanoylthreonine-phosphate heterodisulfide + 2 Oxidized ferredoxin + 2 Formate (R11944, EC 1.8.98.6). Catalysed by heterodisulfide reductase subunit A2: THC_1756; heterodisulfide reductase subunit C2: THC_1758; F420-non-reducing hydrogenase iron-sulfur subunit: THC_1757, THC_1759.
  Acetate <=> Acetyl-CoA. ATP + Acetate + CoA <=> AMP + Diphosphate + Acetyl-CoA (R00235, EC 6.2.1.1). Catalysed by acetyl-CoA synthetase: THC_0109.
  Acetyl-CoA <=> 5-Methyl-5,6,7,8-tetrahydromethanopterin. Acetyl-CoA + 5,6,7,8-Tetrahydromethanopterin <=> CoA + 5-Methyl-5,6,7,8-tetrahydromethanopterin + CO (R09096). Catalysed by acetyl-CoA decarbonylase/synthase, CODH/ACS complex subunit gamma: THC_1763.
  (2R)-3-Sulfolactate <=> 3-Sulfopyruvate. (2R)-3-Sulfolactate + NAD+ <=> 3-Sulfopyruvate + NADH + H+ (R07136, EC 1.1.1.37). Catalysed by malate dehydrogenase: THC_0946.
  L-Aspartate <=> 4-Phospho-L-aspartate. ATP + L-Aspartate <=> ADP + 4-Phospho-L-aspartate (R00480, EC 2.7.2.4). Catalysed by aspartate kinase: THC_1593.
  4-Phospho-L-aspartate <=> L-Aspartate 4-semialdehyde. L-Aspartate 4-semialdehyde + Orthophosphate + NADP+ <=> 4-Phospho-L-aspartate + NADPH + H+ (R02291, EC 1.2.1.11). Catalysed by aspartate-semialdehyde dehydrogenase: THC_0739.
  D-Fructose 6-phosphate <=> D-Fructose 1,6-bisphosphate. ATP + D-Fructose 6-phosphate <=> ADP + D-Fructose 1,6-bisphosphate (R00756, EC 2.7.1.11). Catalysed by 6-phosphofructokinase 1: THC_1161.
  Adenylyl sulfate <=> 3'-Phosphoadenylyl sulfate. ATP + Adenylyl sulfate <=> ADP + 3'-Phosphoadenylyl sulfate (R00509, EC 2.7.1.25). Catalysed by adenylylsulfate kinase: THC_1561.
  Sulfite <=> Hydrogen sulfide. Hydrogen sulfide + 3 NADP+ + 3 H2O <=> Sulfite + 3 NADPH + 3 H+ (R00858, EC 1.8.1.2). Catalysed by anaerobic sulfite reductase subunit C: THC_0410.
  Nitrite <=> Nitrate. Nitrite + Acceptor + H2O <=> Nitrate + Reduced acceptor (R00798, EC 1.7.99.-). Catalysed by nitrate reductase (cytochrome): THC_1378.
  CO <=> Acetyl-CoA. Acetyl-CoA + Tetrahydrosarcinapterin <=> CoA + 5-Methyl-H4SPT + CO (R10219). Catalysed by acetyl-CoA decarbonylase/synthase, CODH/ACS complex subunit gamma: THC_1763.
  Nitrite <=> Ammonia. Ammonia + 2 H2O + 6 Ferricytochrome c <=> Nitrite + 6 Ferrocytochrome c + 6 H+ (R05712, EC 1.7.2.2). Catalysed by nitrite reductase (cytochrome c-552): THC_1376.
  Glycolate <=> Glyoxylate. Glycolate + Oxygen <=> Glyoxylate + Hydrogen peroxide (R00475, EC 1.1.3.15). Catalysed by glycolate dehydrogenase FAD-linked subunit: THC_0002; glycolate dehydrogenase iron-sulfur subunit: THC_1642.
  Glycolate <=> Glyoxylate. Glycolate + Acceptor <=> Glyoxylate + Reduced acceptor (R00476, EC 1.1.99.14). Catalysed by glycolate dehydrogenase FAD-linked subunit: THC_0002; glycolate dehydrogenase iron-sulfur subunit: THC_1642.
  L-Glutamate <=> L-Glutamyl-tRNA(Glu). tRNA(Glu) + L-Glutamate + ATP <=> L-Glutamyl-tRNA(Glu) + Diphosphate + AMP (R05578, EC 6.1.1.17). Catalysed by glutamyl-tRNA synthetase: THC_0038.
  L-Glutamyl-tRNA(Glu) <=> (S)-4-Amino-5-oxopentanoate. L-Glutamyl-tRNA(Glu) + NADPH + H+ <=> (S)-4-Amino-5-oxopentanoate + tRNA(Glu) + NADP+ (R04109, EC 1.2.1.70). Catalysed by glutamyl-tRNA reductase: THC_0968.
  (S)-4-Amino-5-oxopentanoate <=> 5-Aminolevulinate. 5-Aminolevulinate <=> (S)-4-Amino-5-oxopentanoate (R02272, EC 5.4.3.8). Catalysed by glutamate-1-semialdehyde 2,1-aminomutase: THC_1244.
  5-Aminolevulinate <=> Porphobilinogen. 2 5-Aminolevulinate <=> Porphobilinogen + 2 H2O (R00036, EC 4.2.1.24). Catalysed by porphobilinogen synthase: THC_1018.
  Porphobilinogen <=> Hydroxymethylbilane. 4 Porphobilinogen + H2O <=> Hydroxymethylbilane + 4 Ammonia (R00084, EC 2.5.1.61). Catalysed by hydroxymethylbilane synthase: THC_0670.
  Hydroxymethylbilane <=> Uroporphyrinogen III. Hydroxymethylbilane <=> Uroporphyrinogen III + H2O (R03165, EC 4.2.1.75). Catalysed by uroporphyrinogen III methyltransferase / synthase: THC_0671.
  Uroporphyrinogen III <=> Precorrin 2. 2 S-Adenosyl-L-methionine + Uroporphyrinogen III <=> 2 S-Adenosyl-L-homocysteine + Precorrin 2 (R03194, EC 2.1.1.107). Catalysed by uroporphyrinogen III methyltransferase / synthase: THC_0671.
  3-Phospho-D-glycerate <=> 3-Phosphonooxypyruvate. 3-Phospho-D-glycerate + NAD+ <=> 3-Phosphonooxypyruvate + NADH + H+ (R01513, EC 1.1.1.95). Catalysed by D-3-phosphoglycerate dehydrogenase / 2-oxoglutarate reductase: THC_0800.
  D-Ribose 5-phosphate <=> 5-Phospho-alpha-D-ribose 1-diphosphate. ATP + D-Ribose 5-phosphate <=> AMP + 5-Phospho-alpha-D-ribose 1-diphosphate (R01049, EC 2.7.6.1). Catalysed by ribose-phosphate pyrophosphokinase: THC_0823.
  L-Serine <=> 5,10-Methylenetetrahydromethanopterin. L-Serine + 5,6,7,8-Tetrahydromethanopterin <=> 5,10-Methylenetetrahydromethanopterin + Glycine + H2O (R09099, EC 2.1.2.1). Catalysed by glycine hydroxymethyltransferase: THC_0004.
  2-Phospho-D-glycerate <=> 3-Phospho-D-glycerate (R01518, EC 5.4.2.12). Catalysed by 2,3-bisphosphoglycerate-independent phosphoglycerate mutase: THC_0736, THC_0862.
  alpha-D-Glucose 6-phosphate <=> beta-D-Fructose 6-phosphate (R02740, EC 5.3.1.9). Catalysed by glucose-6-phosphate isomerase: THC_1017.
  4-Hydroxybenzoate <=> Phenol. 4-Hydroxybenzoate <=> Phenol + CO2 (R01238, EC 4.1.1.61). Catalysed by flavin prenyltransferase: THC_1735.
  Formate <=> CO2. Formate + NAD+ <=> H+ + CO2 + NADH (R00519, EC 1.17.1.9). Catalysed by formate dehydrogenase major subunit: THC_1766; formate dehydrogenase iron-sulfur subunit: THC_1495; formate dehydrogenase subunit gamma: THC_1496.
  L-Aspartate 4-semialdehyde <=> (2S,4S)-4-Hydroxy-2,3,4,5-tetrahydrodipicolinate. L-Aspartate 4-semialdehyde + Pyruvate <=> (2S,4S)-4-Hydroxy-2,3,4,5-tetrahydrodipicolinate + H2O (R10147, EC 4.3.3.7). Catalysed by 4-hydroxy-tetrahydrodipicolinate synthase: THC_1115.
  Ammonia <=> L-Glutamine. ATP + L-Glutamate + Ammonia <=> ADP + Orthophosphate + L-Glutamine (R00253, EC 6.3.1.2). Catalysed by glutamine synthetase: THC_1363.
  Dimethyl sulfide <=> Dimethyl sulfoxide. Dimethyl sulfide + Menaquinone + H2O <=> Dimethyl sulfoxide + Menaquinol (R09501, EC 1.8.5.3). Catalysed by dimethyl sulfoxide reductase iron-sulfur subunit: THC_0475; dimethyl sulfoxide reductase membrane subunit: THC_0476; anaerobic dimethyl sulfoxide reductase subunit A: THC_0474.
  3'-Phosphoadenylyl sulfate <=> Adenylyl sulfate. 3'-Phosphoadenylyl sulfate + H2O <=> Adenylyl sulfate + Orthophosphate (R00508, EC 3.1.3.7). Catalysed by bifunctional oligoribonuclease and PAP phosphatase NrnA: THC_0032.
  Hydrogen sulfide <=> Sulfite. Sulfite + 3 NADH + 3 H+ <=> Hydrogen sulfide + 3 NAD+ + 3 H2O (R10146). Catalysed by anaerobic sulfite reductase subunit C: THC_0410.
  Thiosulfate <=> Hydrogen sulfide. Thiosulfate + Menaquinol <=> Sulfite + Hydrogen sulfide + Menaquinone (R10149, EC 1.8.5.5). Catalysed by thiosulfate reductase / polysulfide reductase chain A: THC_0921.
  Thiosulfate <=> Tetrathionate. Tetrathionate + 2 e- <=> 2 Thiosulfate (R10150). Catalysed by tetrathionate reductase subunit B: THC_1324.
  D-Glucose 1-phosphate <=> UDP-glucose. UTP + D-Glucose 1-phosphate <=> Diphosphate + UDP-glucose (R00289, EC 2.7.7.9). Catalysed by UTP--glucose-1-phosphate uridylyltransferase: THC_0845.
  UDP-glucose <=> UDP-glucuronate. UDP-glucose + H2O + 2 NAD+ <=> UDP-glucuronate + 2 NADH + 2 H+ (R00286, EC 1.1.1.22). Catalysed by UDPglucose 6-dehydrogenase: THC_1423.
  Trithionate <=> HSO3-. Trithionate + HO- + NAD+ + 2 H2O <=> 3 HSO3- + NADH + H+ (R00295, EC 1.8.1.22). Catalysed by dissimilatory sulfite reductase alpha subunit: THC_0449; dissimilatory sulfite reductase beta subunit: THC_0450.
  (R)-Lactate <=> Pyruvate. (R)-Lactate + NAD+ <=> Pyruvate + NADH + H+ (R00704, EC 1.1.1.28). Catalysed by D-lactate dehydrogenase: THC_0509.
  Ethanol <=> Acetaldehyde. Ethanol + NAD+ <=> Acetaldehyde + NADH + H+ (R00754, EC 1.1.1.1). Catalysed by alcohol dehydrogenase, propanol-preferring: THC_0133.
  D-Fructose 1-phosphate <=> Glycerone phosphate. D-Fructose 1-phosphate <=> Glycerone phosphate + D-Glyceraldehyde (R02568, EC 4.1.2.13). Catalysed by fructose 1,6-bisphosphate aldolase/phosphatase: THC_0172; fructose-bisphosphate aldolase, class II: THC_1485.
  beta-D-Glucose <=> beta-D-Glucose 6-phosphate. ATP + beta-D-Glucose <=> ADP + beta-D-Glucose 6-phosphate (R01600, EC 2.7.1.2). Catalysed by glucokinase: THC_1056.
  alpha-D-Glucose <=> alpha-D-Glucose 6-phosphate. ATP + alpha-D-Glucose <=> ADP + alpha-D-Glucose 6-phosphate (R01786, EC 2.7.1.2). Catalysed by glucokinase: THC_1056.
  D-Glucose 1-phosphate <=> alpha-D-Glucose 6-phosphate (R00959, EC 5.4.2.2). Catalysed by phosphomannomutase / phosphoglucomutase: THC_1526.
  Benzoyl phosphate <=> Benzoate. Benzoyl phosphate + H2O <=> Benzoate + Orthophosphate (R01421, EC 3.6.1.7). Catalysed by acylphosphatase: THC_1576.
  O-Phospho-L-homoserine <=> L-Threonine. O-Phospho-L-homoserine + H2O <=> L-Threonine + Orthophosphate (R01466, EC 4.2.3.1). Catalysed by threonine synthase: THC_0212, THC_0631.
  L-Homoserine <=> L-Aspartate 4-semialdehyde. L-Homoserine + NAD+ <=> L-Aspartate 4-semialdehyde + NADH + H+ (R01773, EC 1.1.1.3). Catalysed by homoserine dehydrogenase: THC_0256.
  L-Homoserine <=> L-Aspartate 4-semialdehyde. L-Homoserine + NADP+ <=> L-Aspartate 4-semialdehyde + NADPH + H+ (R01775, EC 1.1.1.3). Catalysed by homoserine dehydrogenase: THC_0256.
  LL-2,6-Diaminoheptanedioate <=> meso-2,6-Diaminoheptanedioate (R02735, EC 5.1.1.7). Catalysed by diaminopimelate epimerase: THC_1114.
  meso-2,6-Diaminoheptanedioate <=> L-Lysine. meso-2,6-Diaminoheptanedioate <=> L-Lysine + CO2 (R00451, EC 4.1.1.20). Catalysed by diaminopimelate decarboxylase: THC_1517.
  L-Fuculose 1-phosphate <=> (S)-Lactaldehyde + Glycerone phosphate. L-Fuculose 1-phosphate <=> Glycerone phosphate + (S)-Lactaldehyde (R02262, EC 4.1.2.17). Catalysed by L-fuculose-phosphate aldolase: THC_1245.
  D-Allose 6-phosphate <=> D-Allulose 6-phosphate (R09030, EC 5.3.1.6). Catalysed by ribose 5-phosphate isomerase B: THC_0264.
  2,3,4,5-Tetrahydrodipicolinate <=> (2S,4S)-4-Hydroxy-2,3,4,5-tetrahydrodipicolinate. 2,3,4,5-Tetrahydrodipicolinate + NAD+ + H2O <=> (2S,4S)-4-Hydroxy-2,3,4,5-tetrahydrodipicolinate + NADH + H+ (R04198, EC 1.17.1.8). Catalysed by 4-hydroxy-tetrahydrodipicolinate reductase: THC_1406.
  2,3,4,5-Tetrahydrodipicolinate <=> (2S,4S)-4-Hydroxy-2,3,4,5-tetrahydrodipicolinate. 2,3,4,5-Tetrahydrodipicolinate + NADP+ + H2O <=> (2S,4S)-4-Hydroxy-2,3,4,5-tetrahydrodipicolinate + NADPH + H+ (R04199, EC 1.17.1.8). Catalysed by 4-hydroxy-tetrahydrodipicolinate reductase: THC_1406.
  N-Succinyl-LL-2,6-diaminoheptanedioate <=> N-Succinyl-2-L-amino-6-oxoheptanedioate. N-Succinyl-LL-2,6-diaminoheptanedioate + 2-Oxoglutarate <=> N-Succinyl-2-L-amino-6-oxoheptanedioate + L-Glutamate (R04475, EC 2.6.1.17). Catalysed by acetylornithine/N-succinyldiaminopimelate aminotransferase: THC_1463.
  trans-3-Chloro-2-propene-1-ol <=> trans-3-Chloroallyl aldehyde. trans-3-Chloro-2-propene-1-ol + NAD+ <=> trans-3-Chloroallyl aldehyde + NADH + H+ (R05233, EC 1.1.1.1). Catalysed by alcohol dehydrogenase, propanol-preferring: THC_0133.
  cis-3-Chloro-2-propene-1-ol <=> cis-3-Chloroallyl aldehyde. cis-3-Chloro-2-propene-1-ol + NAD+ <=> cis-3-Chloroallyl aldehyde + NADH + H+ (R05234, EC 1.1.1.1). Catalysed by alcohol dehydrogenase, propanol-preferring: THC_0133.
  1-Hydroxymethylnaphthalene <=> 1-Naphthaldehyde. 1-Hydroxymethylnaphthalene + NAD+ <=> 1-Naphthaldehyde + NADH + H+ (R06917, EC 1.1.1.1). Catalysed by alcohol dehydrogenase, propanol-preferring: THC_0133.
  (2-Naphthyl)methanol <=> 2-Naphthaldehyde. (2-Naphthyl)methanol + NAD+ <=> 2-Naphthaldehyde + NADH + H+ (R06927, EC 1.1.1.1). Catalysed by alcohol dehydrogenase, propanol-preferring: THC_0133.
  2,4-Diamino-6-nitrotoluene <=> 2,4-Diamino-6-hydroxylaminotoluene (R08034, EC 1.12.99.6, 1.2.7.1, 1.2.7.4). Catalysed by pyruvate ferredoxin oxidoreductase alpha subunit: THC_0010; pyruvate ferredoxin oxidoreductase beta subunit: THC_0011; pyruvate ferredoxin oxidoreductase delta subunit: THC_0009; pyruvate ferredoxin oxidoreductase gamma subunit: THC_0008; anaerobic carbon-monoxide dehydrogenase catalytic subunit: THC_1754; hydrogenase large subunit: THC_1360; hydrogenase small subunit: THC_1361.
  2,4-Diamino-6-hydroxylaminotoluene <=> 2,4,6-Triaminotoluene (R08035, EC 1.8.1.22). Catalysed by dissimilatory sulfite reductase alpha subunit: THC_0449; dissimilatory sulfite reductase beta subunit: THC_0450.

This pathway is Microbial metabolism in diverse environments - Caldimicrobium thiodismutans.
KEGG pathway cthi01120
Class: Pathway map

Modules complete in this genome:
  Pentose phosphate pathway, non-oxidative phase, fructose-6P => ribose-5P (M00007)
  Dissimilatory sulfate reduction, sulfate => H2S (M00596)
  CAM (Crassulacean acid metabolism), dark (M00168)
